Model Exported from COBRA Toolbox (emilpaulitz/PCM): Nitrogen metabolism
Organism: an organism or community that the file does not name
18 reactions and 9 genes.

1. L-glutamate:ferredoxin oxidoreductase (transaminating) (R00021_EXP_1), EC 1.4.7.1
   alpha-Ketoglutarate, 2-Oxoglutarate + Glutamine + 2 H+, proton + 2 Reduced ferredoxin + 0.30047 prot_G00590 -> 2 Glutamate + 2 Oxidized ferredoxin  (chloroplast)
   Genes: ATAre_6_2G39970

2. L-glutamate:NAD+ oxidoreductase (deaminating) (R00243), EC 1.4.1.14, 1.4.1.2, 1.4.1.3
   H2O, water + Glutamate + Nicotinamide adenine dinucleotide + 0.414779 prot_Q9LV03 -> Nicotinamide adenine dinucleotide - reduced + alpha-Ketoglutarate, 2-Oxoglutarate + H+, proton + Ammonia  (chloroplast)
   Genes: At5g53460
   Note: Imported from aragem model, gpr from Uniprot

3. L-glutamate:ferredoxin oxidoreductase (transaminating) (R00021_EXP_2), EC 1.4.7.1
   alpha-Ketoglutarate, 2-Oxoglutarate + Glutamine + 2 H+, proton + 2 Reduced ferredoxin + 0.298901 prot_G01358 -> 2 Glutamate + 2 Oxidized ferredoxin  (chloroplast)
   Genes: ATAre_6_5G13010

4. L-glutamate:NADP+ oxidoreductase (deaminating) (R00248), EC 1.4.1.13, 1.4.1.3, 1.4.1.4
   H2O, water + Nicotinamide adenine dinucleotide phosphate + Glutamate + 0.44804 prot_standard -> Nicotinamide adenine dinucleotide phosphate - reduced + alpha-Ketoglutarate, 2-Oxoglutarate + H+, proton + Ammonia  (chloroplast)
   Note: Imported from aragem model, gpr from Uniprot

5. L-glutamate:ferredoxin oxidoreductase (transaminating) (R00021_EXP_3), EC 1.4.7.1
   alpha-Ketoglutarate, 2-Oxoglutarate + Glutamine + 2 H+, proton + 2 Reduced ferredoxin + 0.409446 prot_G01395 -> 2 Glutamate + 2 Oxidized ferredoxin  (chloroplast)
   Genes: ATAre_6_5G51700

6. L-glutamate:NAD+ oxidoreductase (transaminating) (R00093), EC 1.4.1.14
   Nicotinamide adenine dinucleotide - reduced + alpha-Ketoglutarate, 2-Oxoglutarate + Glutamine + H+, proton + 0.801345 prot_G01395 -> 2 Glutamate + Nicotinamide adenine dinucleotide  (chloroplast)
   Genes: ATAre_6_5G51700

7. L-glutamate:NADP+ oxidoreductase (transaminating) (R00114), EC 1.4.1.13
   Nicotinamide adenine dinucleotide phosphate - reduced + alpha-Ketoglutarate, 2-Oxoglutarate + Glutamine + H+, proton + 1.33876 prot_G01395 -> Nicotinamide adenine dinucleotide phosphate + 2 Glutamate  (chloroplast)
   Genes: ATAre_6_5G51700

8. L-glutamate:NAD+ oxidoreductase (deaminating) (reversible) (R00243_REV), EC 1.4.1.14, 1.4.1.2, 1.4.1.3
   Nicotinamide adenine dinucleotide - reduced + alpha-Ketoglutarate, 2-Oxoglutarate + H+, proton + Ammonia + 0.168154 prot_Q9LV03 -> H2O, water + Glutamate + Nicotinamide adenine dinucleotide  (chloroplast)
   Genes: At5g53460
   Note: Imported from aragem model, gpr from Uniprot

9. carbon-dioxide:ammonia ligase (ADP-forming,carbamate-phosphorylating) (R00149), EC 6.3.4.16
   H2O, water + 2 Adenosine 5-triphosphate + CO2, carbon dioxide + Ammonia + 6.30003 prot_Q42601 -> 2 Adenosine 5-diphosphate + Orthophosphate + 3 H+, proton + Carbamoyl phosphate  (chloroplast)
   Genes: At1g29900
   Note: Imported from aragem model, gpr from Uniprot

10. ATP:carbamate phosphotransferase (reversible) (R01395_REV_EXP_1), EC 6.3.5.5
   Adenosine 5-diphosphate + H+, proton + Carbamoyl phosphate + 3.20594 prot_G00131 -> Adenosine 5-triphosphate + Carbamate  (chloroplast)
   Genes: ATAre_6_1G36500

11. ATP:carbamate phosphotransferase (R01395_EXP_1), EC 6.3.5.5
   Adenosine 5-triphosphate + Carbamate + 3.20594 prot_G00131 -> Adenosine 5-diphosphate + H+, proton + Carbamoyl phosphate  (chloroplast)
   Genes: ATAre_6_1G36500

12. ATP:carbamate phosphotransferase (reversible) (R01395_REV_EXP_2), EC 6.3.5.5
   Adenosine 5-diphosphate + H+, proton + Carbamoyl phosphate + 1.16155 prot_G00727 -> Adenosine 5-triphosphate + Carbamate  (chloroplast)
   Genes: ATAre_6_3G27200

13. ATP:carbamate phosphotransferase (R01395_EXP_2), EC 6.3.5.5
   Adenosine 5-triphosphate + Carbamate + 1.16155 prot_G00727 -> Adenosine 5-diphosphate + H+, proton + Carbamoyl phosphate  (chloroplast)
   Genes: ATAre_6_3G27200

14. ATP:carbamate phosphotransferase (reversible) (R01395_REV_EXP_3), EC 6.3.5.5
   Adenosine 5-diphosphate + H+, proton + Carbamoyl phosphate + 1.25706 prot_G00906 -> Adenosine 5-triphosphate + Carbamate  (chloroplast)
   Genes: ATAre_6_3G36580

15. ATP:carbamate phosphotransferase (R01395_EXP_3), EC 6.3.5.5
   Adenosine 5-triphosphate + Carbamate + 1.25706 prot_G00906 -> Adenosine 5-diphosphate + H+, proton + Carbamoyl phosphate  (chloroplast)
   Genes: ATAre_6_3G36580

16. L-glutamate:NADP+ oxidoreductase (deaminating) (reversible) (R00248_REV), EC 1.4.1.13, 1.4.1.3, 1.4.1.4
   Nicotinamide adenine dinucleotide phosphate - reduced + alpha-Ketoglutarate, 2-Oxoglutarate + H+, proton + Ammonia + 0.44804 prot_standard -> H2O, water + Nicotinamide adenine dinucleotide phosphate + Glutamate  (chloroplast)
   Note: Imported from aragem model, gpr from Uniprot

17. carbonate hydro-lyase (carbon-dioxide-forming) (reversible) (R10092_REV), EC 4.2.1.1
   H2O, water + CO2, carbon dioxide + 2.70616 prot_G00807 -> H+, proton + Bicarbonate  (chloroplast)
   Genes: ATAre_6_3G10560

18. carbonate hydro-lyase (carbon-dioxide-forming) (R10092), EC 4.2.1.1
   H+, proton + Bicarbonate + 27.0616 prot_G00807 -> H2O, water + CO2, carbon dioxide  (chloroplast)
   Genes: ATAre_6_3G10560

Genes: ATAre_6_2G39970, ATAre_6_5G13010, ATAre_6_5G51700, At1g29900, At5g53460, ATAre_6_1G36500, ATAre_6_3G27200, ATAre_6_3G36580, ATAre_6_3G10560